Thiamine metabolism in Homo sapiens
Subsystem of ecModel_batch (SysBioChalmers/EnzymeConstrained_humanModels), a genome-scale metabolic model of Homo sapiens. It holds 5 reactions and 3 genes.

reaction | equation | compartment | EC | gene rule | PMID
(No1) | ATP [cytosol] + thiamin [cytosol] + 0.0040258 prot_Q9H3S4 [extracellular] -> AMP [cytosol] + H+ [cytosol] + thiamin-PP [cytosol] | several | - | TPK1 | -
(No1) | ATP [cytosol] + thiamin-PP [cytosol] + 0.0040258 prot_Q9H3S4 [extracellular] -> ADP [cytosol] + thiamin-PPP [cytosol] | several | - | TPK1 | -
(No1) | H2O [cytosol] + thiamin-PPP [cytosol] + 1.1574e-06 prot_Q9BU02 [extracellular] -> H+ [cytosol] + Pi [cytosol] + thiamin-PP [cytosol] | several | - | THTPA | -
(No1) | H2O [cytosol] + thiamin-PP [cytosol] + 0.0323 prot_Q9BSD7 [extracellular] -> H+ [cytosol] + Pi [cytosol] + thiamin-P [cytosol] | several | - | NTPCR | -
(No1) | H2O [mitochondria] + thiamin-PP [mitochondria] + 0.0323 prot_Q9BSD7 [extracellular] -> H+ [mitochondria] + Pi [mitochondria] + thiamin-P [mitochondria] | several | - | NTPCR | -